Model Exported from COBRA Toolbox (emilpaulitz/PCM): MetaCyc:L-aspartate degradation I
Organism: an organism or community that the file does not name
4 reactions and 2 genes.

reaction | equation | compartment | EC | gene rule | PMID
L-Aspartate:2-oxoglutarate aminotransferase | alpha-Ketoglutarate, 2-Oxoglutarate + Aspartate + 0.0205401 prot_G00542 -> Glutamate + Oxaloacetate | chloroplast | 2.6.1.1 | ATSus_1_2G21910 | -
L-Aspartate:2-oxoglutarate aminotransferase (reversible) | Glutamate + Oxaloacetate + 0.0205401 prot_G00542 -> alpha-Ketoglutarate, 2-Oxoglutarate + Aspartate | chloroplast | 2.6.1.1 | ATSus_1_2G21910 | -
L-Aspartate:2-oxoglutarate aminotransferase | alpha-Ketoglutarate, 2-Oxoglutarate + Aspartate + 0.0206248 prot_G01072 -> Glutamate + Oxaloacetate | chloroplast | 2.6.1.1 | ATSus_1_4G39200 | -
L-Aspartate:2-oxoglutarate aminotransferase (reversible) | Glutamate + Oxaloacetate + 0.0206248 prot_G01072 -> alpha-Ketoglutarate, 2-Oxoglutarate + Aspartate | chloroplast | 2.6.1.1 | ATSus_1_4G39200 | -